Peptide metabolism in Streptococcus mutans 15JP3
Subsystem of AGORA2 Streptococcus mutans 15JP3, a genome-scale metabolic model of Streptococcus mutans 15JP3, version 2.01. It holds 18 reactions and 3 genes.

1. Hydrolysis of L-alanyl-L-aspartate (ALAASP1c), EC 3.4.11.23
   L-alanyl-L-aspartate + H2O <-> L-alanine + L-aspartate  (cytosol)
   Genes: (SMU20_RS05130 or WP_002262966.1) or SMU20_RS08220

2. Hydrolysis of L-alanyl-L-glutamine (ALAGLN1c), EC 3.4.11.23
   L-alanyl-L-glutamine + H2O <-> L-alanine + L-glutamine  (cytosol)
   Genes: (WP_002262966.1 or SMU20_RS05130) or SMU20_RS08220

3. Hydrolysis of L-alanyl-L-glutamate (ALAGLU1c), EC 3.4.11.23
   L-alanyl-L-glutamate + H2O <-> L-alanine + L-glutamate  (cytosol)
   Genes: (WP_002262966.1 or SMU20_RS05130) or SMU20_RS08220

4. Hydrolysis of L-alanylglycine (ALAGLY1c), EC 3.4.11.23
   L-alanylglycine + H2O <-> L-alanine + Glycine  (cytosol)
   Genes: (SMU20_RS05130 or WP_002262966.1) or SMU20_RS08220

5. Hydrolysis of L-alanyl-L-histidine (ALAHIS1c), EC 3.4.11.23
   L-alanyl-L-histidine + H2O <-> L-alanine + L-histidine  (cytosol)
   Genes: (WP_002262966.1 or SMU20_RS05130) or SMU20_RS08220

6. Hydrolysis of L-alanyl-L-leucine (ALALEU1c), EC 3.4.11.23
   L-alanyl-L-leucine + H2O <-> L-alanine + L-leucine  (cytosol)
   Genes: (SMU20_RS05130 or WP_002262966.1) or SMU20_RS08220

7. Hydrolysis of L-alanyl-L-threonine (ALATHR1c), EC 3.4.11.23
   L-alanyl-L-threonine + H2O <-> L-alanine + L-threonine  (cytosol)
   Genes: (WP_002262966.1 or SMU20_RS05130) or SMU20_RS08220

8. Hydrolysis of L-methionyl-L-alanine (METALA1c), EC 3.4.11.23
   H2O + L-methionyl-L-alanine <-> L-alanine + L-methionine  (cytosol)
   Genes: (SMU20_RS05130 or WP_002262966.1) or SMU20_RS08220

9. Hydrolysis of Glycyl-L-methionine (GLYMET1c), EC 3.4.11.23
   Glycyl-L-methionine + H2O <-> Glycine + L-methionine  (cytosol)
   Genes: (WP_002262966.1 or SMU20_RS05130) or SMU20_RS08220

10. Hydrolysis of Glycyl-L-asparagine (GLYASN1c), EC 3.4.11.23
   Glycyl-L-asparagine + H2O <-> L-asparagine + Glycine  (cytosol)
   Genes: (WP_002262966.1 or SMU20_RS05130) or SMU20_RS08220

11. Hydrolysis of Glycyl-L-aspartate (GLYASP1c), EC 3.4.11.23
   Glycyl-L-aspartate + H2O <-> L-aspartate + Glycine  (cytosol)
   Genes: (WP_002262966.1 or SMU20_RS05130) or SMU20_RS08220

12. Hydrolysis of Glycyl-L-glutamine (GLYGLN1c), EC 3.4.11.23
   Glycyl-L-glutamine + H2O <-> L-glutamine + Glycine  (cytosol)
   Genes: (SMU20_RS05130 or WP_002262966.1) or SMU20_RS08220

13. Hydrolysis of Glycyl-L-glutamate (GLYGLU1c), EC 3.4.11.23
   Glycyl-L-glutamate + H2O <-> L-glutamate + Glycine  (cytosol)
   Genes: (SMU20_RS05130 or WP_002262966.1) or SMU20_RS08220

14. Hydrolysis of Glycylleucine (GLYLEUHYDROc), EC 3.4.11.2
   Glycylleucine + H2O <-> Glycine + L-leucine  (cytosol)
   Genes: (SMU20_RS05130 or WP_002262966.1) or SMU20_RS08220

15. Hydrolysis of Glycylphenylalanine (GLYPHEHYc), EC 3.4.11.2
   Glycylphenylalanine + H2O <-> Glycine + L-phenylalanine  (cytosol)
   Genes: (WP_002262966.1 or SMU20_RS05130) or SMU20_RS08220

16. Hydrolysis of Prolylglycine (GLYPROPRO1c), EC 3.4.13.18
   Glycylproline + H2O <-> Glycine + L-proline  (cytosol)
   Genes: (SMU20_RS05130 or WP_002262966.1) or SMU20_RS08220

17. Hydrolysis of Glycyl-L-tyrosine (GLYTYR1c), EC 3.4.11.23
   Glycyl-L-tyrosine + H2O <-> Glycine + L-tyrosine  (cytosol)
   Genes: (SMU20_RS05130 or WP_002262966.1) or SMU20_RS08220

18. Gly-Cys aminopeptidase (AMPTASEGC)
   Gly-Cys + H2O -> L-cysteine + Glycine  (cytosol)
   Genes: (SMU20_RS05130 or WP_002262966.1) or SMU20_RS08220